Pathway: Microbial metabolism in diverse environments - Limosilactobacillus reuteri SD2112
KEGG pathway lru01120
Organism: Limosilactobacillus reuteri SD2112 (Prokaryotes > Bacteria > Bacilli > Limosilactobacillus)
Derived from the reference map by orthology, which does not show that the pathway is active here.
Class: Pathway map

[Pentose phosphate pathway, oxidative phase, glucose-6P => ribulose-5P (module M00006, complete in this genome)]
(1) beta-D-Glucose 6-phosphate <=> D-Glucono-1,5-lactone 6-phosphate. beta-D-Glucose 6-phosphate + NADP+ <=> D-Glucono-1,5-lactone 6-phosphate + NADPH + H+ (R02736, EC 1.1.1.363, 1.1.1.49). Catalysed by glucose-6-phosphate 1-dehydrogenase: zwf (HMPREF0538_20951). Alternatively: beta-D-Glucose 6-phosphate + NAD+ <=> D-Glucono-1,5-lactone 6-phosphate + NADH + H+ (R10907, EC 1.1.1.363). Catalysed by glucose-6-phosphate 1-dehydrogenase: zwf.
(2) D-Glucono-1,5-lactone 6-phosphate <=> 6-Phospho-D-gluconate. D-Glucono-1,5-lactone 6-phosphate + H2O <=> 6-Phospho-D-gluconate (R02035, EC 3.1.1.31). Catalysed by 6-phosphogluconolactonase: HMPREF0538_21821.
(3) 6-Phospho-D-gluconate <=> D-Ribulose 5-phosphate. 6-Phospho-D-gluconate + NADP+ <=> D-Ribulose 5-phosphate + CO2 + NADPH + H+ (R01528, EC 1.1.1.44). Catalysed by 6-phosphogluconate dehydrogenase: gnd (HMPREF0538_20952). Alternatively: 6-Phospho-D-gluconate + NAD+ <=> D-Ribulose 5-phosphate + CO2 + NADH + H+ (R10221, EC 1.1.1.343). Catalysed by 6-phosphogluconate dehydrogenase: gnd.

[Phosphate acetyltransferase-acetate kinase pathway, acetyl-CoA => acetate (module M00579, complete in this genome)]
(1) Acetyl-CoA <=> Acetyl phosphate. Acetyl-CoA + Orthophosphate <=> CoA + Acetyl phosphate (R00230, EC 2.3.1.8). Catalysed by phosphate acetyltransferase: pta (HMPREF0538_21618).
(2) Acetyl phosphate <=> Acetate. ATP + Acetate <=> ADP + Acetyl phosphate (R00315, EC 2.7.2.1). Catalysed by acetate kinase: ackA (HMPREF0538_20919), ackA (HMPREF0538_21790).

[Pentose phosphate pathway (Pentose phosphate cycle) (module M00004, partly present)]
(1) beta-D-Glucose 6-phosphate <=> D-Glucono-1,5-lactone 6-phosphate. Reaction R02736 (zwf), as in step 1 of module M00006. Alternatively: Reaction R10907 (zwf), as in step 1 of module M00006.
(2) D-Glucono-1,5-lactone 6-phosphate <=> 6-Phospho-D-gluconate. Reaction R02035 (HMPREF0538_21821), as in step 2 of module M00006.
(3) 6-Phospho-D-gluconate <=> D-Ribulose 5-phosphate. Reaction R01528 (gnd), as in step 3 of module M00006. Alternatively: Reaction R10221 (gnd), as in step 3 of module M00006.
(4) D-Ribulose 5-phosphate <=> D-Xylulose 5-phosphate (R01529, EC 5.1.3.1). Catalysed by ribulose-phosphate 3-epimerase: rpe (HMPREF0538_20172).
(5) From the product of step 3: D-Ribulose 5-phosphate <=> D-Ribose 5-phosphate. D-Ribose 5-phosphate <=> D-Ribulose 5-phosphate (R01056, EC 5.3.1.6). Catalysed by ribose 5-phosphate isomerase A: rpiA (HMPREF0538_21503).
(6) D-Ribose 5-phosphate + D-Xylulose 5-phosphate <=> Sedoheptulose 7-phosphate + D-Glyceraldehyde 3-phosphate. Reaction R01641. No gene is listed for this step.
(7) Sedoheptulose 7-phosphate + D-Glyceraldehyde 3-phosphate <=> D-Erythrose 4-phosphate + D-Fructose 6-phosphate. Reaction R08575. No gene is listed for this step.
(8) D-Erythrose 4-phosphate + D-Xylulose 5-phosphate <=> D-Fructose 6-phosphate + D-Glyceraldehyde 3-phosphate. Reaction R01067. No gene is listed for this step.
(9) D-Fructose 6-phosphate <=> alpha-D-Glucose 6-phosphate. alpha-D-Glucose 6-phosphate <=> D-Fructose 6-phosphate (R13199, EC 5.3.1.9). Catalysed by glucose-6-phosphate isomerase: pgi (HMPREF0538_21641).
(10) alpha-D-Glucose 6-phosphate <=> beta-D-Glucose 6-phosphate (R02739, EC 5.3.1.9). Catalysed by glucose-6-phosphate isomerase: pgi.

[Reductive pentose phosphate cycle (Calvin cycle) (module M00165, partly present)]
(1) CO2 + D-Ribulose 1,5-bisphosphate <=> 3-Phospho-D-glycerate. Reaction R00024. No gene is listed for this step.
(2) 3-Phospho-D-glycerate <=> 3-Phospho-D-glyceroyl phosphate. ATP + 3-Phospho-D-glycerate <=> ADP + 3-Phospho-D-glyceroyl phosphate (R01512, EC 2.7.2.3). Catalysed by phosphoglycerate kinase: pgk (HMPREF0538_21607).
(3) 3-Phospho-D-glyceroyl phosphate <=> D-Glyceraldehyde 3-phosphate. D-Glyceraldehyde 3-phosphate + Orthophosphate + NAD+ <=> 3-Phospho-D-glyceroyl phosphate + NADH + H+ (R01061, EC 1.2.1.12). Catalysed by glyceraldehyde 3-phosphate dehydrogenase (phosphorylating): gap (HMPREF0538_21606).
(4) D-Glyceraldehyde 3-phosphate <=> Glycerone phosphate (R01015, EC 5.3.1.1). Catalysed by triosephosphate isomerase (TIM): tpiA (HMPREF0538_21341), tpiA (HMPREF0538_21418), tpiA (HMPREF0538_21608).
(5) D-Glyceraldehyde 3-phosphate + Glycerone phosphate <=> D-Fructose 1,6-bisphosphate. D-Fructose 1,6-bisphosphate <=> Glycerone phosphate + D-Glyceraldehyde 3-phosphate (R01068, EC 4.1.2.13). Catalysed by fructose-bisphosphate aldolase, class II: fba (HMPREF0538_21419).
(6) D-Fructose 1,6-bisphosphate <=> D-Fructose 6-phosphate. Reaction R00762. No gene is listed for this step.
(7) D-Fructose 6-phosphate + D-Glyceraldehyde 3-phosphate <=> D-Erythrose 4-phosphate + D-Xylulose 5-phosphate. Reaction R01067. No gene is listed for this step.
(8) D-Erythrose 4-phosphate + Glycerone phosphate <=> Sedoheptulose 1,7-bisphosphate. Sedoheptulose 1,7-bisphosphate <=> Glycerone phosphate + D-Erythrose 4-phosphate (R01829, EC 4.1.2.13). Catalysed by fructose-bisphosphate aldolase, class II: fba.
(9) From the product of step 7: D-Erythrose 4-phosphate + D-Fructose 6-phosphate <=> Sedoheptulose 7-phosphate + D-Glyceraldehyde 3-phosphate. Reaction R08575. No gene is listed for this step.
(10) From the product of step 8: Sedoheptulose 1,7-bisphosphate <=> Sedoheptulose 7-phosphate. Reaction R01845. No gene is listed for this step.
(11) Sedoheptulose 7-phosphate + D-Glyceraldehyde 3-phosphate <=> D-Ribose 5-phosphate + D-Xylulose 5-phosphate. Reaction R01641. No gene is listed for this step.
(12) D-Ribose 5-phosphate <=> D-Ribulose 5-phosphate. Reaction R01056 (rpiA), as in step 5 of module M00004.
(13) From the product of step 11: D-Xylulose 5-phosphate <=> D-Ribulose 5-phosphate. Reaction R01529 (rpe), as in step 4 of module M00004.
(14) D-Ribulose 5-phosphate <=> D-Ribulose 1,5-bisphosphate. Reaction R01523. No gene is listed for this step.

[Dissimilatory nitrate reduction, nitrate => ammonia (module M00530, partly present)]
(1) Nitrate <=> Nitrite. Nitrite + Acceptor + H2O <=> Nitrate + Reduced acceptor (R00798, EC 1.7.99.-). Catalysed by nitrate reductase / nitrite oxidoreductase, alpha subunit: HMPREF0538_20027; nitrate reductase / nitrite oxidoreductase, beta subunit: narH (HMPREF0538_20026); nitrate reductase gamma subunit: narI (HMPREF0538_20023). Alternatively: Nitrate + Hydroquinone <=> Nitrite + Quinone + H2O (R09497, EC 1.7.5.1). Catalysed by nitrate reductase / nitrite oxidoreductase, alpha subunit: HMPREF0538_20027; nitrate reductase / nitrite oxidoreductase, beta subunit: narH; nitrate reductase gamma subunit: narI.
(2) Nitrite <=> Ammonia. Reaction R00787 or R05712. No gene is listed for this step.

[Further reactions]
- Acetyl-CoA <=> Malonyl-CoA. ATP + Acetyl-CoA + HCO3- <=> ADP + Orthophosphate + Malonyl-CoA (R00742, EC 6.4.1.2). Catalysed by acetyl-CoA carboxylase, biotin carboxylase subunit: accC (HMPREF0538_20005); acetyl-CoA carboxylase carboxyl transferase subunit alpha: accA (HMPREF0538_20003); acetyl-CoA carboxylase carboxyl transferase subunit beta: accD (HMPREF0538_20004); acetyl-CoA carboxylase biotin carboxyl carrier protein: accB (HMPREF0538_20007).
- Fumarate <=> (S)-Malate. (S)-Malate <=> Fumarate + H2O (R01082, EC 4.2.1.2). Catalysed by fumarate hydratase, class II: HMPREF0538_20657.
- Acetoacetyl-CoA <=> Acetyl-CoA. 2 Acetyl-CoA <=> CoA + Acetoacetyl-CoA (R00238, EC 2.3.1.9). Catalysed by acetyl-CoA C-acetyltransferase: HMPREF0538_21197.
- 2-Hydroxymuconate <=> gamma-Oxalocrotonate (R03966, EC 5.3.2.6). Catalysed by 4-oxalocrotonate tautomerase: dmpI (HMPREF0538_20121).
- 2-Hydroxy-2,4-pentadienoate <=> 4-Hydroxy-2-oxopentanoate. 2-Hydroxy-2,4-pentadienoate + H2O <=> 4-Hydroxy-2-oxopentanoate (R02601, EC 4.2.1.80). Catalysed by 2-keto-4-pentenoate hydratase: HMPREF0538_21115.
- Acetaldehyde <=> Acetyl-CoA. Acetaldehyde + CoA + NAD+ <=> Acetyl-CoA + NADH + H+ (R00228, EC 1.2.1.10). Catalysed by acetaldehyde dehydrogenase / alcohol dehydrogenase: adh (HMPREF0538_21527).
- 2-Hydroxy-5-methyl-cis,cis-muconate <=> 2-Oxo-5-methyl-cis-muconate (R05389, EC 5.3.2.6). Catalysed by 4-oxalocrotonate tautomerase: dmpI.
- Pyruvate <=> Phosphoenolpyruvate. ATP + Pyruvate + H2O <=> AMP + Phosphoenolpyruvate + Orthophosphate (R00199, EC 2.7.9.2). Catalysed by pyruvate, water dikinase: ppsA (HMPREF0538_21416).
- Glycine <=> L-Serine. 5,10-Methylenetetrahydrofolate + Glycine + H2O <=> Tetrahydrofolate + L-Serine (R00945, EC 2.1.2.1). Catalysed by glycine hydroxymethyltransferase: glyA (HMPREF0538_21675).
- D-Glycerate <=> 2-Phospho-D-glycerate. D-Glycerate + ATP <=> 2-Phospho-D-glycerate + ADP (R08572, EC 2.7.1.165). Catalysed by glycerate 2-kinase: glxK (HMPREF0538_21864).
- 2-Phospho-D-glycerate <=> Phosphoenolpyruvate. 2-Phospho-D-glycerate <=> Phosphoenolpyruvate + H2O (R00658, EC 4.2.1.11). Catalysed by enolase 1/2/3: eno (HMPREF0538_21609).
- (3S)-3-Hydroxyadipyl-CoA <=> 3-Oxoadipyl-CoA. (3S)-3-Hydroxyadipyl-CoA + NAD+ <=> 3-Oxoadipyl-CoA + NADH + H+ (R06941, EC 1.1.1.157). Catalysed by 3-hydroxybutyryl-CoA dehydrogenase: HMPREF0538_21246.
- Formate + Tetrahydrofolate <=> 10-Formyltetrahydrofolate. Tetrahydrofolate + Formate + ATP <=> ADP + Orthophosphate + 10-Formyltetrahydrofolate (R00943, EC 6.3.4.3). Catalysed by formate--tetrahydrofolate ligase: fhs (HMPREF0538_21275).
- 10-Formyltetrahydrofolate <=> 5,10-Methenyltetrahydrofolate. 5,10-Methenyltetrahydrofolate + H2O <=> 10-Formyltetrahydrofolate + H+ (R01655, EC 3.5.4.9). Catalysed by methylenetetrahydrofolate dehydrogenase (NADP+) / methenyltetrahydrofolate cyclohydrolase: folD (HMPREF0538_20189).
- 5,10-Methenyltetrahydrofolate <=> 5,10-Methylenetetrahydrofolate. 5,10-Methylenetetrahydrofolate + NADP+ <=> 5,10-Methenyltetrahydrofolate + NADPH (R01220, EC 1.5.1.5). Catalysed by methylenetetrahydrofolate dehydrogenase (NADP+) / methenyltetrahydrofolate cyclohydrolase: folD.
- (2R)-3-Sulfolactate <=> 3-Sulfopyruvate. (2R)-3-Sulfolactate + NAD+ <=> 3-Sulfopyruvate + NADH + H+ (R07136, EC 1.1.1.337). Catalysed by L-2-hydroxycarboxylate dehydrogenase (NAD+): HMPREF0538_21967.
- L-Aspartate <=> 4-Phospho-L-aspartate. ATP + L-Aspartate <=> ADP + 4-Phospho-L-aspartate (R00480, EC 2.7.2.4). Catalysed by aspartate kinase: HMPREF0538_21854.
- 4-Phospho-L-aspartate <=> L-Aspartate 4-semialdehyde. L-Aspartate 4-semialdehyde + Orthophosphate + NADP+ <=> 4-Phospho-L-aspartate + NADPH + H+ (R02291, EC 1.2.1.11). Catalysed by aspartate-semialdehyde dehydrogenase: asd (HMPREF0538_21861).
- L-Ribulose 5-phosphate <=> D-Xylulose 5-phosphate (R05850, EC 5.1.3.4). Catalysed by L-ribulose-5-phosphate 4-epimerase: araD (HMPREF0538_21704).
- Pyruvate <=> Phosphoenolpyruvate. ATP + Pyruvate <=> ADP + Phosphoenolpyruvate (R00200, EC 2.7.1.40). Catalysed by pyruvate kinase: pyk (HMPREF0538_22005).
- Pyruvate <=> Acetyl-CoA. Pyruvate + CoA + NAD+ <=> Acetyl-CoA + CO2 + NADH + H+ (R00209, EC 1.2.1.104). Catalysed by pyruvate dehydrogenase E1 component subunit alpha: pdhA (HMPREF0538_21874); pyruvate dehydrogenase E1 component subunit beta: bkdA (HMPREF0538_21875); dihydrolipoyl dehydrogenase: lpdA (HMPREF0538_21877); pyruvate dehydrogenase E2 component (dihydrolipoyllysine-residue acetyltransferase): pdhC (HMPREF0538_21876).
- (S)-3-Hydroxybutanoyl-CoA <=> Acetoacetyl-CoA. (S)-3-Hydroxybutanoyl-CoA + NADP+ <=> Acetoacetyl-CoA + NADPH + H+ (R01976, EC 1.1.1.157). Catalysed by 3-hydroxybutyryl-CoA dehydrogenase: HMPREF0538_21246.
- 2-Oxoglutarate <=> Succinyl-CoA. 2-Oxoglutarate + CoA + NAD+ <=> Succinyl-CoA + CO2 + NADH + H+ (R08549, EC 1.2.1.105). Catalysed by dihydrolipoyl dehydrogenase: lpdA.
- L-Glutamyl-tRNA(Glu) <=> (S)-4-Amino-5-oxopentanoate. L-Glutamyl-tRNA(Glu) + NADPH + H+ <=> (S)-4-Amino-5-oxopentanoate + tRNA(Glu) + NADP+ (R04109, EC 1.2.1.70). Catalysed by glutamyl-tRNA reductase: hemA (HMPREF0538_20890).
- (S)-4-Amino-5-oxopentanoate <=> 5-Aminolevulinate. 5-Aminolevulinate <=> (S)-4-Amino-5-oxopentanoate (R02272, EC 5.4.3.8). Catalysed by glutamate-1-semialdehyde 2,1-aminomutase: hemL (HMPREF0538_20887).
- 5-Aminolevulinate <=> Porphobilinogen. 2 5-Aminolevulinate <=> Porphobilinogen + 2 H2O (R00036, EC 4.2.1.24). Catalysed by porphobilinogen synthase: hemB (HMPREF0538_20888).
- Porphobilinogen <=> Hydroxymethylbilane. 4 Porphobilinogen + H2O <=> Hydroxymethylbilane + 4 Ammonia (R00084, EC 2.5.1.61). Catalysed by hydroxymethylbilane synthase: hemC (HMPREF0538_20889).
- Hydroxymethylbilane <=> Uroporphyrinogen III. Hydroxymethylbilane <=> Uroporphyrinogen III + H2O (R03165, EC 4.2.1.75). Catalysed by uroporphyrinogen III methyltransferase / synthase: cobA (HMPREF0538_20899).
- Uroporphyrinogen III <=> Precorrin 2. 2 S-Adenosyl-L-methionine + Uroporphyrinogen III <=> 2 S-Adenosyl-L-homocysteine + Precorrin 2 (R03194, EC 2.1.1.107). Catalysed by uroporphyrinogen III methyltransferase / synthase: cobA.
- D-Fructose 6-phosphate <=> D-Erythrose 4-phosphate. D-Fructose 6-phosphate + Orthophosphate <=> Acetyl phosphate + D-Erythrose 4-phosphate + H2O (R00761, EC 4.1.2.22). Catalysed by xylulose-5-phosphate/fructose-6-phosphate phosphoketolase: xfp (HMPREF0538_20863).
- D-Ribose 5-phosphate <=> 5-Phospho-alpha-D-ribose 1-diphosphate. ATP + D-Ribose 5-phosphate <=> AMP + 5-Phospho-alpha-D-ribose 1-diphosphate (R01049, EC 2.7.6.1). Catalysed by ribose-phosphate pyrophosphokinase: prs (HMPREF0538_21400), prs (HMPREF0538_21852).
- L-Serine <=> O-Acetyl-L-serine. L-Serine + Acetyl-CoA <=> O-Acetyl-L-serine + CoA (R00586, EC 2.3.1.30). Catalysed by serine O-acetyltransferase: HMPREF0538_20980.
- Hydrogen sulfide + O-Acetyl-L-serine <=> Acetate + L-Cysteine. O-Acetyl-L-serine + Hydrogen sulfide <=> L-Cysteine + Acetate (R00897, EC 2.5.1.47). Catalysed by cysteine synthase: mccA (HMPREF0538_20688), cysK (HMPREF0538_20981).
- L-Serine <=> 5,10-Methylenetetrahydromethanopterin. L-Serine + 5,6,7,8-Tetrahydromethanopterin <=> 5,10-Methylenetetrahydromethanopterin + Glycine + H2O (R09099, EC 2.1.2.1). Catalysed by glycine hydroxymethyltransferase: glyA.
- 2-Phospho-D-glycerate <=> 3-Phospho-D-glycerate (R01518, EC 5.4.2.11). Catalysed by 2,3-bisphosphoglycerate-dependent phosphoglycerate mutase: gpmA (HMPREF0538_21299), gpmA (HMPREF0538_21496).
- alpha-D-Glucose 6-phosphate <=> beta-D-Fructose 6-phosphate (R02740, EC 5.3.1.9). Catalysed by glucose-6-phosphate isomerase: pgi.
- D-Gluconic acid <=> 6-Phospho-D-gluconate. ATP + D-Gluconic acid <=> ADP + 6-Phospho-D-gluconate (R01737, EC 2.7.1.12). Catalysed by gluconokinase: HMPREF0538_22054, HMPREF0538_22123.
- L-Aspartate 4-semialdehyde <=> (2S,4S)-4-Hydroxy-2,3,4,5-tetrahydrodipicolinate. L-Aspartate 4-semialdehyde + Pyruvate <=> (2S,4S)-4-Hydroxy-2,3,4,5-tetrahydrodipicolinate + H2O (R10147, EC 4.3.3.7). Catalysed by 4-hydroxy-tetrahydrodipicolinate synthase: dapA (HMPREF0538_21858).
- 2-Oxohept-3-enedioate <=> 2,4-Dihydroxyhept-2-enedioate. 2-Oxohept-3-enedioate + H2O <=> 2,4-Dihydroxyhept-2-enedioate (R04132, EC 4.2.1.-). Catalysed by 2-oxo-hept-3-ene-1,7-dioate hydratase: HMPREF0538_21438.
- Ammonia <=> L-Glutamine. ATP + L-Glutamate + Ammonia <=> ADP + Orthophosphate + L-Glutamine (R00253, EC 6.3.1.2). Catalysed by glutamine synthetase: glnA (HMPREF0538_20212).
- 3'-Phosphoadenylyl sulfate <=> Adenylyl sulfate. 3'-Phosphoadenylyl sulfate + H2O <=> Adenylyl sulfate + Orthophosphate (R00508, EC 3.1.3.7). Catalysed by bifunctional oligoribonuclease and PAP phosphatase NrnA: HMPREF0538_21760.
- Carbamoyl phosphate <=> Ammonia + CO2. ATP + Ammonia + HCO3- <=> ADP + Carbamoyl phosphate + H2O (R00150, EC 2.7.2.2). Catalysed by carbamate kinase: arcC (HMPREF0538_21648).
- D-Glucose 1-phosphate <=> UDP-glucose. UTP + D-Glucose 1-phosphate <=> Diphosphate + UDP-glucose (R00289, EC 2.7.7.9). Catalysed by UTP--glucose-1-phosphate uridylyltransferase: galU (HMPREF0538_21583).
- (R)-Lactate <=> Pyruvate. (R)-Lactate + NAD+ <=> Pyruvate + NADH + H+ (R00704, EC 1.1.1.28). Catalysed by D-lactate dehydrogenase: HMPREF0538_20795, HMPREF0538_20872, HMPREF0538_21187, ldhA (HMPREF0538_21938).
- Ethanol <=> Acetaldehyde. Ethanol + NAD+ <=> Acetaldehyde + NADH + H+ (R00754, EC 1.1.1.1). Catalysed by acetaldehyde dehydrogenase / alcohol dehydrogenase: adh; alcohol dehydrogenase, propanol-preferring: adhP (HMPREF0538_20607), HMPREF0538_20661.
- D-Fructose 1-phosphate <=> Glycerone phosphate. D-Fructose 1-phosphate <=> Glycerone phosphate + D-Glyceraldehyde (R02568, EC 4.1.2.13). Catalysed by fructose-bisphosphate aldolase, class II: fba.
- alpha-D-Glucose <=> beta-D-Glucose (R01602, EC 5.1.3.3). Catalysed by aldose 1-epimerase: HMPREF0538_20668.
- beta-D-Glucose <=> beta-D-Glucose 6-phosphate. ATP + beta-D-Glucose <=> ADP + beta-D-Glucose 6-phosphate (R01600, EC 2.7.1.2). Catalysed by glucokinase: glk (HMPREF0538_20216).
- alpha-D-Glucose <=> alpha-D-Glucose 6-phosphate. ATP + alpha-D-Glucose <=> ADP + alpha-D-Glucose 6-phosphate (R01786, EC 2.7.1.2). Catalysed by glucokinase: glk.
- D-Glucose 1-phosphate <=> alpha-D-Glucose 6-phosphate (R00959, EC 5.4.2.2). Catalysed by phosphoglucomutase: pgcA (HMPREF0538_21591).
- Butanal <=> Butanoyl-CoA. Butanal + CoA + NAD+ <=> Butanoyl-CoA + NADH + H+ (R01172, EC 1.2.1.10). Catalysed by acetaldehyde dehydrogenase / alcohol dehydrogenase: adh.
- Benzoyl phosphate <=> Benzoate. Benzoyl phosphate + H2O <=> Benzoate + Orthophosphate (R01421, EC 3.6.1.7). Catalysed by acylphosphatase: HMPREF0538_20235.
- L-Homoserine <=> O-Phospho-L-homoserine. ATP + L-Homoserine <=> ADP + O-Phospho-L-homoserine (R01771, EC 2.7.1.39). Catalysed by homoserine kinase: thrB (HMPREF0538_21285).
- O-Phospho-L-homoserine <=> L-Threonine. O-Phospho-L-homoserine + H2O <=> L-Threonine + Orthophosphate (R01466, EC 4.2.3.1). Catalysed by threonine synthase: thrC (HMPREF0538_21283).
- L-Homoserine <=> L-Aspartate 4-semialdehyde. L-Homoserine + NAD+ <=> L-Aspartate 4-semialdehyde + NADH + H+ (R01773, EC 1.1.1.3). Catalysed by homoserine dehydrogenase: HMPREF0538_21284.
- L-Homoserine <=> L-Aspartate 4-semialdehyde. L-Homoserine + NADP+ <=> L-Aspartate 4-semialdehyde + NADPH + H+ (R01775, EC 1.1.1.3). Catalysed by homoserine dehydrogenase: HMPREF0538_21284.
- (S)-Lactate <=> Pyruvate. (S)-Lactate + NAD+ <=> Pyruvate + NADH + H+ (R00703, EC 1.1.1.27). Catalysed by L-lactate dehydrogenase: HMPREF0538_20286, HMPREF0538_20405, HMPREF0538_20655, HMPREF0538_21114, HMPREF0538_21370, HMPREF0538_21969, HMPREF0538_22172.
- (S)-Lactate <=> (S)-Malate. (S)-Malate <=> (S)-Lactate + CO2 (R11074, EC 4.1.1.101). Catalysed by malolactic enzyme: HMPREF0538_20658.
- N-Succinyl-LL-2,6-diaminoheptanedioate <=> LL-2,6-Diaminoheptanedioate. N-Succinyl-LL-2,6-diaminoheptanedioate + H2O <=> Succinate + LL-2,6-Diaminoheptanedioate (R02734, EC 3.5.1.18). Catalysed by succinyl-diaminopimelate desuccinylase: HMPREF0538_20676, HMPREF0538_21365, HMPREF0538_21588.
- LL-2,6-Diaminoheptanedioate <=> meso-2,6-Diaminoheptanedioate (R02735, EC 5.1.1.7). Catalysed by diaminopimelate epimerase: dapF (HMPREF0538_21853).
- meso-2,6-Diaminoheptanedioate <=> L-Lysine. meso-2,6-Diaminoheptanedioate <=> L-Lysine + CO2 (R00451, EC 4.1.1.20). Catalysed by diaminopimelate decarboxylase: lysA (HMPREF0538_21855).
- 2,3,4,5-Tetrahydrodipicolinate <=> (2S,4S)-4-Hydroxy-2,3,4,5-tetrahydrodipicolinate. 2,3,4,5-Tetrahydrodipicolinate + NAD+ + H2O <=> (2S,4S)-4-Hydroxy-2,3,4,5-tetrahydrodipicolinate + NADH + H+ (R04198, EC 1.17.1.8). Catalysed by 4-hydroxy-tetrahydrodipicolinate reductase: dapB (HMPREF0538_21859).
- 2,3,4,5-Tetrahydrodipicolinate <=> (2S,4S)-4-Hydroxy-2,3,4,5-tetrahydrodipicolinate. 2,3,4,5-Tetrahydrodipicolinate + NADP+ + H2O <=> (2S,4S)-4-Hydroxy-2,3,4,5-tetrahydrodipicolinate + NADPH + H+ (R04199, EC 1.17.1.8). Catalysed by 4-hydroxy-tetrahydrodipicolinate reductase: dapB.
- trans-3-Chloro-2-propene-1-ol <=> trans-3-Chloroallyl aldehyde. trans-3-Chloro-2-propene-1-ol + NAD+ <=> trans-3-Chloroallyl aldehyde + NADH + H+ (R05233, EC 1.1.1.1). Catalysed by acetaldehyde dehydrogenase / alcohol dehydrogenase: adh; alcohol dehydrogenase, propanol-preferring: adhP, HMPREF0538_20661.
- cis-3-Chloro-2-propene-1-ol <=> cis-3-Chloroallyl aldehyde. cis-3-Chloro-2-propene-1-ol + NAD+ <=> cis-3-Chloroallyl aldehyde + NADH + H+ (R05234, EC 1.1.1.1). Catalysed by acetaldehyde dehydrogenase / alcohol dehydrogenase: adh; alcohol dehydrogenase, propanol-preferring: adhP, HMPREF0538_20661.
- 1-Hydroxymethylnaphthalene <=> 1-Naphthaldehyde. 1-Hydroxymethylnaphthalene + NAD+ <=> 1-Naphthaldehyde + NADH + H+ (R06917, EC 1.1.1.1). Catalysed by acetaldehyde dehydrogenase / alcohol dehydrogenase: adh; alcohol dehydrogenase, propanol-preferring: adhP, HMPREF0538_20661.
- (2-Naphthyl)methanol <=> 2-Naphthaldehyde. (2-Naphthyl)methanol + NAD+ <=> 2-Naphthaldehyde + NADH + H+ (R06927, EC 1.1.1.1). Catalysed by acetaldehyde dehydrogenase / alcohol dehydrogenase: adh; alcohol dehydrogenase, propanol-preferring: adhP, HMPREF0538_20661.

[Modules complete in this genome]
- Pentose phosphate pathway, oxidative phase, glucose-6P => ribulose-5P (M00006)
- Phosphate acetyltransferase-acetate kinase pathway, acetyl-CoA => acetate (M00579)

[Related pathways]
- Glycolysis / Gluconeogenesis; Citrate cycle (TCA cycle); Pentose phosphate pathway; Fructose and mannose metabolism; Purine metabolism; Glycine, serine and threonine metabolism; Lysine biosynthesis; Lysine degradation; Tyrosine metabolism; Benzoate degradation; Inositol phosphate metabolism; Pyruvate metabolism; Dioxin degradation; Xylene degradation; Chloroalkane and chloroalkene degradation; Naphthalene degradation; Glyoxylate and dicarboxylate metabolism; Methane metabolism; Nicotinate and nicotinamide metabolism; Nitrogen metabolism; Sulfur metabolism
